AGORA 1.03 Bacteroides eggerthii 1_2_48FAA: Purine catabolism
Organism: Bacteroides eggerthii 1_2_48FAA
12 reactions and 8 genes.

1. 5aizc decarboxylase (5AIZCDC)
   5-amino-1-(5-phospho-D-ribosyl)imidazole-4-carboxylate + H+ => 5-amino-1-(5-phospho-D-ribosyl)imidazole + CO2  (cytosol)
   Genes: 665953.3.peg.2828

2. adenosine hydrolase (ADNUC), EC 3.2.2.1, 3.2.2.7, 3.2.2.8
   Adenosine + H2O => Adenine + D-ribose  (cytosol)
   Genes: 665953.3.peg.679

3. Purine-Nucleoside Phosphorylase (Deoxyadenosine) (PUNP2), EC 2.4.2.1
   2-deoxyadenosine + phosphate <=> 2-Deoxy-D-ribose 1-phosphate + Adenine  (cytosol)
   Genes: 665953.3.peg.3324 or 665953.3.peg.3933

4. Purine-Nucleoside Phosphorylase (Deoxyguanosine) (PUNP4), EC 2.4.2.1, 2.4.2.4
   Deoxyguanosine + phosphate <=> 2-Deoxy-D-ribose 1-phosphate + Guanine  (cytosol)
   Genes: 665953.3.peg.3324 or 665953.3.peg.3933

5. Purine-Nucleoside Phosphorylase (Deoxyinosine) (PUNP6), EC 2.4.2.1, 2.4.2.4
   Deoxyinosine + phosphate <=> 2-Deoxy-D-ribose 1-phosphate + Hypoxanthine  (cytosol)
   Genes: 665953.3.peg.3324 or 665953.3.peg.3933

6. Purine-Nucleoside Phosphorylase (Inosine) (PUNP5), EC 2.4.2.1, 2.4.2.15
   Inosine + phosphate <=> Hypoxanthine + alpha-D-Ribose 1-phosphate  (cytosol)
   Genes: 665953.3.peg.3324 or 665953.3.peg.3933

7. Purine-Nucleoside Phosphorylase (Guanosine) (PUNP3), EC 2.4.2.1, 2.4.2.15
   Guanosine + phosphate <=> Guanine + alpha-D-Ribose 1-phosphate  (cytosol)
   Genes: 665953.3.peg.3324 or 665953.3.peg.3933

8. R06605 (unclear reaction, KEGG) (ALLTNRS)
   5-Hydroxy-2-oxo-4-ureido-2,5-dihydro-1H-imidazole-5-carboxylate + H+ => (R)-Allantoin + CO2  (cytosol)

9. 2-oxo-4-hydroxy-4-carboxy-5-ureidoimidazoline decarboxylase (ALLTNS)
   5-Hydroxy-2-oxo-4-ureido-2,5-dihydro-1H-imidazole-5-carboxylate + H+ => Allantoin + CO2  (cytosol)

10. RE3352C
   5-Hydroxyisourate + H2O <=> Allantoin + CO2  (cytosol)

11. 5-Nucleotidase (IMP) (NTD11), EC 3.1.3.5, 3.1.3.99
   H2O + IMP => Inosine + phosphate  (cytosol)
   Genes: (665953.3.peg.3589 and 665953.3.peg.3590) or 665953.3.peg.554

12. Xanthine phosphoribosyltransferase, reversible (XPPTr)
   Diphosphate + Xanthosine 5-phosphate <=> 5-Phospho-alpha-D-ribose 1-diphosphate + Xanthine  (cytosol)
   Genes: 665953.3.peg.1653